A KEGG organism pathway
Organism: Blattabacterium sp. DPU (Prokaryotes > Bacteria > Bacteroidota > Blattabacterium)
The steps and any description are KEGG's general ones. This genome's genes are matched to them by orthology.

## Reaction sequence 1
1) Acetyl-[acyl-carrier protein] + Malonyl-[acyl-carrier protein] => Acetoacetyl-[acp]. Acetyl-[acyl-carrier protein] + Malonyl-[acyl-carrier protein] <=> Acetoacetyl-[acp] + CO2 + Acyl-carrier protein (R04355, EC 2.3.1.179). Catalysed by 3-oxoacyl-[acyl-carrier-protein] synthase II: fabF (G9C01_00700).
2) Acetoacetyl-[acp] => (3R)-3-Hydroxybutanoyl-[acyl-carrier protein]. (3R)-3-Hydroxybutanoyl-[acyl-carrier protein] + NADP+ <=> Acetoacetyl-[acp] + NADPH + H+ (R04533, EC 1.1.1.100). Catalysed by 3-oxoacyl-[acyl-carrier protein] reductase: fabG (G9C01_00595).
3) (3R)-3-Hydroxybutanoyl-[acyl-carrier protein] => But-2-enoyl-[acyl-carrier protein]. (3R)-3-Hydroxybutanoyl-[acyl-carrier protein] <=> But-2-enoyl-[acyl-carrier protein] + H2O (R04428, EC 4.2.1.59). Catalysed by UDP-3-O-[3-hydroxymyristoyl] N-acetylglucosamine deacetylase / 3-hydroxyacyl-[acyl-carrier-protein] dehydratase: G9C01_00495.
4) But-2-enoyl-[acyl-carrier protein] => Butyryl-[acp]. Butyryl-[acp] + NAD+ <=> But-2-enoyl-[acyl-carrier protein] + NADH + H+ (R04429, EC 1.3.1.9). Catalysed by enoyl-[acyl-carrier protein] reductase I: G9C01_02000. Alternatively: Butyryl-[acp] + NADP+ <=> But-2-enoyl-[acyl-carrier protein] + NADPH + H+ (R04430, EC 1.3.1.10). Catalysed by enoyl-[acyl-carrier protein] reductase I: G9C01_02000.
5) Butyryl-[acp] + Malonyl-[acyl-carrier protein] => 3-Oxohexanoyl-[acp]. Butyryl-[acp] + Malonyl-[acyl-carrier protein] <=> 3-Oxohexanoyl-[acp] + CO2 + Acyl-carrier protein (R04952, EC 2.3.1.179). Catalysed by 3-oxoacyl-[acyl-carrier-protein] synthase II: fabF.
6) 3-Oxohexanoyl-[acp] => (3R)-3-Hydroxyhexanoyl-[acyl-carrier protein]. (3R)-3-Hydroxyhexanoyl-[acyl-carrier protein] + NADP+ <=> 3-Oxohexanoyl-[acp] + NADPH + H+ (R04953, EC 1.1.1.100). Catalysed by 3-oxoacyl-[acyl-carrier protein] reductase: fabG.
7) (3R)-3-Hydroxyhexanoyl-[acyl-carrier protein] => trans-Hex-2-enoyl-[acp]. (3R)-3-Hydroxyhexanoyl-[acyl-carrier protein] <=> trans-Hex-2-enoyl-[acp] + H2O (R04954, EC 4.2.1.59). Catalysed by UDP-3-O-[3-hydroxymyristoyl] N-acetylglucosamine deacetylase / 3-hydroxyacyl-[acyl-carrier-protein] dehydratase: G9C01_00495.
8) trans-Hex-2-enoyl-[acp] => Hexanoyl-[acp]. Hexanoyl-[acp] + NAD+ <=> trans-Hex-2-enoyl-[acp] + NADH + H+ (R04955, EC 1.3.1.9). Catalysed by enoyl-[acyl-carrier protein] reductase I: G9C01_02000. Alternatively: Hexanoyl-[acp] + NADP+ <=> trans-Hex-2-enoyl-[acp] + NADPH + H+ (R04956, EC 1.3.1.10). Catalysed by enoyl-[acyl-carrier protein] reductase I: G9C01_02000.
9) Hexanoyl-[acp] + Malonyl-[acyl-carrier protein] => 3-Oxooctanoyl-[acp]. Hexanoyl-[acp] + Malonyl-[acyl-carrier protein] <=> 3-Oxooctanoyl-[acp] + CO2 + Acyl-carrier protein (R04957, EC 2.3.1.179). Catalysed by 3-oxoacyl-[acyl-carrier-protein] synthase II: fabF.
10) 3-Oxooctanoyl-[acp] => (3R)-3-Hydroxyoctanoyl-[acyl-carrier protein]. (3R)-3-Hydroxyoctanoyl-[acyl-carrier protein] + NADP+ <=> 3-Oxooctanoyl-[acp] + NADPH + H+ (R04536, EC 1.1.1.100). Catalysed by 3-oxoacyl-[acyl-carrier protein] reductase: fabG.
11) (3R)-3-Hydroxyoctanoyl-[acyl-carrier protein] => trans-Oct-2-enoyl-[acp]. (3R)-3-Hydroxyoctanoyl-[acyl-carrier protein] <=> trans-Oct-2-enoyl-[acp] + H2O (R04537, EC 4.2.1.59). Catalysed by UDP-3-O-[3-hydroxymyristoyl] N-acetylglucosamine deacetylase / 3-hydroxyacyl-[acyl-carrier-protein] dehydratase: G9C01_00495.
12) trans-Oct-2-enoyl-[acp] => Octanoyl-[acp]. Octanoyl-[acp] + NAD+ <=> trans-Oct-2-enoyl-[acp] + NADH + H+ (R04958, EC 1.3.1.9). Catalysed by enoyl-[acyl-carrier protein] reductase I: G9C01_02000. Alternatively: Octanoyl-[acp] + NADP+ <=> trans-Oct-2-enoyl-[acp] + NADPH + H+ (R04959, EC 1.3.1.10). Catalysed by enoyl-[acyl-carrier protein] reductase I: G9C01_02000.
13) Octanoyl-[acp] + Malonyl-[acyl-carrier protein] => 3-Oxodecanoyl-[acp]. Octanoyl-[acp] + Malonyl-[acyl-carrier protein] <=> 3-Oxodecanoyl-[acp] + CO2 + Acyl-carrier protein (R04960, EC 2.3.1.179). Catalysed by 3-oxoacyl-[acyl-carrier-protein] synthase II: fabF.
14) 3-Oxodecanoyl-[acp] => (3R)-3-Hydroxydecanoyl-[acyl-carrier protein]. (3R)-3-Hydroxydecanoyl-[acyl-carrier protein] + NADP+ <=> 3-Oxodecanoyl-[acp] + NADPH (R04534, EC 1.1.1.100). Catalysed by 3-oxoacyl-[acyl-carrier protein] reductase: fabG.
15) (3R)-3-Hydroxydecanoyl-[acyl-carrier protein] => trans-Dec-2-enoyl-[acp]. (3R)-3-Hydroxydecanoyl-[acyl-carrier protein] <=> trans-Dec-2-enoyl-[acp] + H2O (R04535, EC 4.2.1.59). Catalysed by UDP-3-O-[3-hydroxymyristoyl] N-acetylglucosamine deacetylase / 3-hydroxyacyl-[acyl-carrier-protein] dehydratase: G9C01_00495.
16) trans-Dec-2-enoyl-[acp] => Decanoyl-[acp]. Decanoyl-[acp] + NAD+ <=> trans-Dec-2-enoyl-[acp] + NADH + H+ (R04961, EC 1.3.1.9). Catalysed by enoyl-[acyl-carrier protein] reductase I: G9C01_02000. Alternatively: Decanoyl-[acp] + NADP+ <=> trans-Dec-2-enoyl-[acp] + NADPH + H+ (R04962, EC 1.3.1.10). Catalysed by enoyl-[acyl-carrier protein] reductase I: G9C01_02000.
17) Decanoyl-[acp] + Malonyl-[acyl-carrier protein] => 3-Oxododecanoyl-[acp]. Decanoyl-[acp] + Malonyl-[acyl-carrier protein] <=> 3-Oxododecanoyl-[acp] + CO2 + Acyl-carrier protein (R04963, EC 2.3.1.179). Catalysed by 3-oxoacyl-[acyl-carrier-protein] synthase II: fabF.
18) 3-Oxododecanoyl-[acp] => (3R)-3-Hydroxydodecanoyl-[acyl-carrier protein]. (3R)-3-Hydroxydodecanoyl-[acyl-carrier protein] + NADP+ <=> 3-Oxododecanoyl-[acp] + NADPH + H+ (R04964, EC 1.1.1.100). Catalysed by 3-oxoacyl-[acyl-carrier protein] reductase: fabG.
19) (3R)-3-Hydroxydodecanoyl-[acyl-carrier protein] => trans-Dodec-2-enoyl-[acp]. (3R)-3-Hydroxydodecanoyl-[acyl-carrier protein] <=> trans-Dodec-2-enoyl-[acp] + H2O (R04965, EC 4.2.1.59). Catalysed by UDP-3-O-[3-hydroxymyristoyl] N-acetylglucosamine deacetylase / 3-hydroxyacyl-[acyl-carrier-protein] dehydratase: G9C01_00495.
20) trans-Dodec-2-enoyl-[acp] => Dodecanoyl-[acyl-carrier protein]. Dodecanoyl-[acyl-carrier protein] + NAD+ <=> trans-Dodec-2-enoyl-[acp] + NADH + H+ (R04724, EC 1.3.1.9). Catalysed by enoyl-[acyl-carrier protein] reductase I: G9C01_02000. Alternatively: Dodecanoyl-[acyl-carrier protein] + NADP+ <=> trans-Dodec-2-enoyl-[acp] + NADPH + H+ (R04725, EC 1.3.1.10). Catalysed by enoyl-[acyl-carrier protein] reductase I: G9C01_02000.
21) Dodecanoyl-[acyl-carrier protein] + Malonyl-[acyl-carrier protein] => 3-Oxotetradecanoyl-[acp]. Dodecanoyl-[acyl-carrier protein] + Malonyl-[acyl-carrier protein] <=> 3-Oxotetradecanoyl-[acp] + CO2 + Acyl-carrier protein (R04726, EC 2.3.1.179). Catalysed by 3-oxoacyl-[acyl-carrier-protein] synthase II: fabF.
22) 3-Oxotetradecanoyl-[acp] => (3R)-3-Hydroxytetradecanoyl-[acyl-carrier protein]. (3R)-3-Hydroxytetradecanoyl-[acyl-carrier protein] + NADP+ <=> 3-Oxotetradecanoyl-[acp] + NADPH + H+ (R04566, EC 1.1.1.100). Catalysed by 3-oxoacyl-[acyl-carrier protein] reductase: fabG.
23) (3R)-3-Hydroxytetradecanoyl-[acyl-carrier protein] => trans-Tetradec-2-enoyl-[acp]. (3R)-3-Hydroxytetradecanoyl-[acyl-carrier protein] <=> trans-Tetradec-2-enoyl-[acp] + H2O (R04568, EC 4.2.1.59). Catalysed by UDP-3-O-[3-hydroxymyristoyl] N-acetylglucosamine deacetylase / 3-hydroxyacyl-[acyl-carrier-protein] dehydratase: G9C01_00495.
24) trans-Tetradec-2-enoyl-[acp] => Tetradecanoyl-[acp]. Tetradecanoyl-[acp] + NAD+ <=> trans-Tetradec-2-enoyl-[acp] + NADH + H+ (R04966, EC 1.3.1.9). Catalysed by enoyl-[acyl-carrier protein] reductase I: G9C01_02000. Alternatively: Tetradecanoyl-[acp] + NADP+ <=> trans-Tetradec-2-enoyl-[acp] + NADPH + H+ (R04967, EC 1.3.1.10). Catalysed by enoyl-[acyl-carrier protein] reductase I: G9C01_02000.
25) Tetradecanoyl-[acp] + Malonyl-[acyl-carrier protein] => 3-Oxohexadecanoyl-[acp]. Tetradecanoyl-[acp] + Malonyl-[acyl-carrier protein] <=> 3-Oxohexadecanoyl-[acp] + CO2 + Acyl-carrier protein (R04968, EC 2.3.1.179). Catalysed by 3-oxoacyl-[acyl-carrier-protein] synthase II: fabF.
26) 3-Oxohexadecanoyl-[acp] => (3R)-3-Hydroxypalmitoyl-[acyl-carrier protein]. (3R)-3-Hydroxypalmitoyl-[acyl-carrier protein] + NADP+ <=> 3-Oxohexadecanoyl-[acp] + NADPH + H+ (R04543, EC 1.1.1.100). Catalysed by 3-oxoacyl-[acyl-carrier protein] reductase: fabG.
27) (3R)-3-Hydroxypalmitoyl-[acyl-carrier protein] => trans-Hexadec-2-enoyl-[acp]. (3R)-3-Hydroxypalmitoyl-[acyl-carrier protein] <=> trans-Hexadec-2-enoyl-[acp] + H2O (R04544, EC 4.2.1.59). Catalysed by UDP-3-O-[3-hydroxymyristoyl] N-acetylglucosamine deacetylase / 3-hydroxyacyl-[acyl-carrier-protein] dehydratase: G9C01_00495.
28) trans-Hexadec-2-enoyl-[acp] => Hexadecanoyl-[acp]. Hexadecanoyl-[acp] + NAD+ <=> trans-Hexadec-2-enoyl-[acp] + NADH + H+ (R04969, EC 1.3.1.9). Catalysed by enoyl-[acyl-carrier protein] reductase I: G9C01_02000. Alternatively: Hexadecanoyl-[acp] + NADP+ <=> trans-Hexadec-2-enoyl-[acp] + NADPH + H+ (R04970, EC 1.3.1.10). Catalysed by enoyl-[acyl-carrier protein] reductase I: G9C01_02000.

## Reaction sequence 2 (genes listed for only part of it)
1) Acetyl-CoA => Malonyl-CoA. ATP + Acetyl-CoA + HCO3- <=> ADP + Orthophosphate + Malonyl-CoA (R00742, EC 6.4.1.2). Catalysed by acetyl-CoA carboxylase, biotin carboxylase subunit: accC (G9C01_02860); acetyl-CoA carboxylase carboxyl transferase subunit alpha: G9C01_01075; acetyl-CoA carboxylase carboxyl transferase subunit beta: accD (G9C01_02655); acetyl-CoA carboxylase biotin carboxyl carrier protein: accB (G9C01_02855).
2) Malonyl-CoA => Malonyl-[acyl-carrier protein]. Malonyl-CoA + Acyl-carrier protein <=> CoA + Malonyl-[acyl-carrier protein] (R01626, EC 2.3.1.39). Catalysed by [acyl-carrier-protein] S-malonyltransferase: fabD (G9C01_02965).
3) From the substrate of step 1: Acetyl-CoA => Acetyl-[acyl-carrier protein]. Reaction R01624. No gene is listed for this step.
4) Acetyl-[acyl-carrier protein] + Malonyl-[acyl-carrier protein] => Acetoacetyl-[acp]. Reaction R04355 (fabF), as in step 1 of reaction sequence 1.
- Alternative to steps 3-4: Acetyl-CoA + Malonyl-[acyl-carrier protein] => Acetoacetyl-[acp]. Acetyl-CoA + Malonyl-[acyl-carrier protein] <=> Acetoacetyl-[acp] + CoA + CO2 (R10707, EC 2.3.1.180). Catalysed by 3-oxoacyl-[acyl-carrier-protein] synthase III: G9C01_00860.

## Further reactions
- Hexadecanoyl-[acp] => 3-Oxostearoyl-[acp]. Hexadecanoyl-[acp] + Malonyl-[acyl-carrier protein] <=> 3-Oxostearoyl-[acp] + Acyl-carrier protein + CO2 (R07762, EC 2.3.1.179). Catalysed by 3-oxoacyl-[acyl-carrier-protein] synthase II: fabF.
- 3-Oxostearoyl-[acp] => (3R)-3-Hydroxyoctadecanoyl-[acyl-carrier protein]. 3-Oxostearoyl-[acp] + NADPH + H+ <=> (3R)-3-Hydroxyoctadecanoyl-[acyl-carrier protein] + NADP+ (R07763, EC 1.1.1.100). Catalysed by 3-oxoacyl-[acyl-carrier protein] reductase: fabG.
- (2E)-Octadecenoyl-[acp] => Octadecanoyl-[acyl-carrier protein]. (2E)-Octadecenoyl-[acp] + NADH + H+ <=> Octadecanoyl-[acyl-carrier protein] + NAD+ (R07765, EC 1.3.1.9). Catalysed by enoyl-[acyl-carrier protein] reductase I: G9C01_02000.

Name of this pathway: Fatty acid metabolism - Blattabacterium sp. DPU
KEGG pathway blad01212
Class: Pathway map

## Modules complete in this genome
- Fatty acid biosynthesis, initiation (M00082)
- Fatty acid biosynthesis, elongation (M00083)
